One subsystem of SRR9206302.asm1 (Gibbons-Lab/2021_microbiome_course_data), a genome-scale metabolic model of an organism or community that the file does not name: 4 reactions and 6 genes.
The model file names no subsystems; reactions are grouped by the subsystem or pathway that their identifiers have in BiGG, VMH, KEGG or MetaCyc, so a group may be only a fragment of its pathway.

1. Fatty acid biosynthesis (n-C14:1)
   Dodecanoyl-ACP (n-C12:0ACP) + 2 H+ + Malonyl-[acyl-carrier protein] + NADPH -> Acyl carrier protein + CO2 + H2O + NADP+ + Cis-tetradec-7-enoyl-[acyl-carrier protein] (n-C14:1)  (cytosol)
   Genes: (k141_25_13 and k141_30_8 and k141_61_127) or (k141_25_13 and k141_30_8 and k141_47_57 and k141_61_127)

2. B-ketoacyl synthetase (octadecanoate), EC 2.3.1.41
   Acetyl-CoA + 23 H+ + 8 Malonyl CoA + 16 NADPH -> 8 CO2 + 9 CoA + 7 H2O + 16 NADP+ + Octadecanoate (n-C18:0)  (cytosol)
   Genes: (k141_30_8 and k141_46_24 and k141_47_57 and k141_61_127) or (k141_30_8 and k141_46_24 and k141_47_57 and k141_53_64 and k141_61_127)

3. B-ketoacyl synthetase (n-C18:1)
   Acetyl-CoA + 22 H+ + 8 Malonyl CoA + 15 NADPH -> 8 CO2 + 9 CoA + 7 H2O + 15 NADP+ + Octadecenoate (n-C18:1)  (cytosol)
   Genes: (k141_30_8 and k141_46_24 and k141_47_57 and k141_61_127) or (k141_30_8 and k141_46_24 and k141_47_57 and k141_53_64 and k141_61_127)

4. B-ketoacyl synthetase (n-C16:1)
   Acetyl-CoA + 19 H+ + 7 Malonyl CoA + 13 NADPH -> 7 CO2 + 8 CoA + 6 H2O + Hexadecenoate (n-C16:1) + 13 NADP+  (cytosol)
   Genes: (k141_30_8 and k141_46_24 and k141_47_57 and k141_61_127) or (k141_30_8 and k141_46_24 and k141_47_57 and k141_53_64 and k141_61_127)

Genes: k141_25_13, k141_30_8, k141_61_127, k141_47_57, k141_46_24, k141_53_64

Subsystem: Fatty acid synthesis